Pathway: Biosynthesis of nucleotide sugars - Saccharolobus islandicus M.16.27
KEGG pathway sim01250
Organism: Saccharolobus islandicus M.16.27 (Prokaryotes > Archaea > Thermoproteota > Saccharolobus)
Genes are placed on KEGG's reference pathway by orthology. The organism may not use every step.
Class: Pathway map

dTDP-L-Rha biosynthesis, Glc-1P => dTDP-L-Rha (module M00793, complete in this genome)
1. D-Glucose 1-phosphate => dTDP-glucose. dTTP + D-Glucose 1-phosphate <=> Diphosphate + dTDP-glucose (R02328, EC 2.7.7.24). Catalysed by glucose-1-phosphate thymidylyltransferase: M1627_0617, M1627_1031, M1627_1842; UDP-N-acetylglucosamine diphosphorylase / glucose-1-phosphate thymidylyltransferase / UDP-N-acetylgalactosamine diphosphorylase / glucosamine-1-phosphate N-acetyltransferase / galactosamine-1-phosphate N-acetyltransferase: M1627_1447.
2. dTDP-glucose => dTDP-4-oxo-6-deoxy-D-glucose. dTDP-glucose <=> dTDP-4-oxo-6-deoxy-D-glucose + H2O (R06513, EC 4.2.1.46). Catalysed by dTDP-glucose 4,6-dehydratase: M1627_0616, M1627_1030.
3. dTDP-4-oxo-6-deoxy-D-glucose <=> dTDP-4-dehydro-beta-L-rhamnose (R06514, EC 5.1.3.13). Catalysed by dTDP-4-dehydrorhamnose 3,5-epimerase: M1627_1002.
4. dTDP-4-dehydro-beta-L-rhamnose => dTDP-L-rhamnose. dTDP-L-rhamnose + NADP+ <=> dTDP-4-dehydro-beta-L-rhamnose + NADPH + H+ (R02777, EC 1.1.1.133). Catalysed by dTDP-4-dehydrorhamnose reductase: M1627_0618, M1627_1032, M1627_2829.

UDP-GlcNAc biosynthesis, prokaryotes, Fru-6P => UDP-GlcNAc (module M00909, complete in this genome)
1. D-Fructose 6-phosphate => D-Glucosamine 6-phosphate. L-Glutamine + D-Fructose 6-phosphate <=> L-Glutamate + D-Glucosamine 6-phosphate (R00768, EC 2.6.1.16). Catalysed by glutamine---fructose-6-phosphate transaminase (isomerizing): M1627_0439, M1627_1841.
2. D-Glucosamine 6-phosphate => alpha-D-Glucosamine 1-phosphate. Reaction R02060. No gene is listed for this step.
3. alpha-D-Glucosamine 1-phosphate => N-Acetyl-alpha-D-glucosamine 1-phosphate. Acetyl-CoA + alpha-D-Glucosamine 1-phosphate <=> CoA + N-Acetyl-alpha-D-glucosamine 1-phosphate (R05332, EC 2.3.1.157). Catalysed by UDP-N-acetylglucosamine diphosphorylase / glucose-1-phosphate thymidylyltransferase / UDP-N-acetylgalactosamine diphosphorylase / glucosamine-1-phosphate N-acetyltransferase / galactosamine-1-phosphate N-acetyltransferase: M1627_1447.
4. N-Acetyl-alpha-D-glucosamine 1-phosphate => UDP-N-acetyl-alpha-D-glucosamine. UTP + N-Acetyl-alpha-D-glucosamine 1-phosphate <=> Diphosphate + UDP-N-acetyl-alpha-D-glucosamine (R00416, EC 2.7.7.23). Catalysed by UDP-N-acetylglucosamine diphosphorylase / glucose-1-phosphate thymidylyltransferase / UDP-N-acetylgalactosamine diphosphorylase / glucosamine-1-phosphate N-acetyltransferase / galactosamine-1-phosphate N-acetyltransferase: M1627_1447.

UDP-GalNAc biosynthesis, Fru-6P => UDP-GalNAc (module M01002, complete in this genome)
1. D-Fructose 6-phosphate => D-Glucosamine 6-phosphate. Reaction R00768 (M1627_0439, M1627_1841), as in step 1 of module M00909.
2. D-Glucosamine 6-phosphate <=> D-Galactosamine 6-phosphate. Reaction R12220. No gene is listed for this step.
3. D-Galactosamine 6-phosphate => alpha-D-Galactosamine 1-phosphate. Reaction R12221. No gene is listed for this step.
4. alpha-D-Galactosamine 1-phosphate => N-Acetyl-alpha-D-galactosamine 1-phosphate. Acetyl-CoA + alpha-D-Galactosamine 1-phosphate <=> CoA + N-Acetyl-alpha-D-galactosamine 1-phosphate (R12242, EC 2.3.1.276). Catalysed by UDP-N-acetylglucosamine diphosphorylase / glucose-1-phosphate thymidylyltransferase / UDP-N-acetylgalactosamine diphosphorylase / glucosamine-1-phosphate N-acetyltransferase / galactosamine-1-phosphate N-acetyltransferase: M1627_1447.
5. N-Acetyl-alpha-D-galactosamine 1-phosphate => UDP-N-acetyl-D-galactosamine. UTP + N-Acetyl-alpha-D-galactosamine 1-phosphate <=> Diphosphate + UDP-N-acetyl-D-galactosamine (R10183, EC 2.7.7.83). Catalysed by UDP-N-acetylglucosamine diphosphorylase / glucose-1-phosphate thymidylyltransferase / UDP-N-acetylgalactosamine diphosphorylase / glucosamine-1-phosphate N-acetyltransferase / galactosamine-1-phosphate N-acetyltransferase: M1627_1447.

GDP-Man biosynthesis, Fru-6P => GDP-Man (module M01000, complete in this genome)
1. D-Fructose 6-phosphate <=> D-Mannose 6-phosphate. D-Mannose 6-phosphate <=> D-Fructose 6-phosphate (R00772, EC 5.3.1.8). Catalysed by glucose/mannose-6-phosphate isomerase: M1627_0092.
2. D-Mannose 6-phosphate <=> D-Mannose 1-phosphate (R01818, EC 5.4.2.8). Catalysed by phosphomannomutase / phosphoglucomutase: M1627_2005.
3. D-Mannose 1-phosphate => GDP-mannose. GTP + D-Mannose 1-phosphate <=> Diphosphate + GDP-mannose (R00885, EC 2.7.7.13). Catalysed by mannose-1-phosphate guanylyltransferase: M1627_1902.

UDP-Glc biosynthesis, Glc => UDP-Glc (module M00549, partly present)
1. alpha-D-Glucose => alpha-D-Glucose 6-phosphate. Reaction R01786 or R02189. No gene is listed for this step.
2. alpha-D-Glucose 6-phosphate => D-Glucose 1-phosphate. D-Glucose 1-phosphate <=> alpha-D-Glucose 6-phosphate (R00959, EC 5.4.2.2). Catalysed by phosphomannomutase / phosphoglucomutase: M1627_2005.
3. D-Glucose 1-phosphate => UDP-glucose. UTP + D-Glucose 1-phosphate <=> Diphosphate + UDP-glucose (R00289, EC 2.7.7.9). Catalysed by UTP--glucose-1-phosphate uridylyltransferase: M1627_0651.

UDP-Xyl/L-Ara biosynthesis, UDP-Glc => UDP-Xyl => UDP-L-Ala (module M00997, partly present)
1. UDP-glucose => UDP-glucuronate. UDP-glucose + H2O + 2 NAD+ <=> UDP-glucuronate + 2 NADH + 2 H+ (R00286, EC 1.1.1.22). Catalysed by UDPglucose 6-dehydrogenase: M1627_0650.
2. UDP-glucuronate => UDP-D-xylose. UDP-glucuronate <=> UDP-D-xylose + CO2 (R01384, EC 4.1.1.35). Catalysed by UDP-glucuronate decarboxylase: M1627_0649.
3. UDP-D-xylose <=> UDP-L-arabinose. Reaction R01473. No gene is listed for this step.

Further reactions
UDP-N-acetyl-2-amino-2-deoxy-D-glucuronate => UDP-2-acetamido-2-deoxy-alpha-D-ribo-hex-3-uluronate. UDP-N-acetyl-2-amino-2-deoxy-D-glucuronate + NAD+ <=> UDP-2-acetamido-2-deoxy-alpha-D-ribo-hex-3-uluronate + NADH + H+ (R10140, EC 1.1.1.335). Catalysed by UDP-N-acetyl-2-amino-2-deoxyglucuronate dehydrogenase: M1627_2388.
UDP-glucose <=> UDP-alpha-D-galactose (R00291, EC 5.1.3.2). Catalysed by UDP-glucose 4-epimerase: M1627_2052.
alpha-D-Glucose 6-phosphate <=> D-Fructose 6-phosphate (R13199, EC 5.3.1.9). Catalysed by glucose/mannose-6-phosphate isomerase: M1627_0092.
UDP-glucose => UDP-6-sulfoquinovose. UDP-glucose + Sulfite <=> UDP-6-sulfoquinovose + H2O (R05775, EC 3.13.1.1). Catalysed by UDP-sulfoquinovose synthase: M1627_2780.

Modules complete in this genome
dTDP-L-Rha biosynthesis, Glc-1P => dTDP-L-Rha (M00793)
UDP-GlcNAc biosynthesis, prokaryotes, Fru-6P => UDP-GlcNAc (M00909)
UDP-GalNAc biosynthesis, Fru-6P => UDP-GalNAc (M01002)
GDP-Man biosynthesis, Fru-6P => GDP-Man (M01000)
